One subsystem of HCC_2998_Zielinski_2017_core (PhysiCelldFBA/dfba_sbml_models), a genome-scale metabolic model of Homo sapiens: 5 reactions and 56 genes.
The model file names no subsystems; reactions are grouped by the subsystem or pathway that their identifiers have in BiGG, VMH, KEGG or MetaCyc, so a group may be only a fragment of its pathway.

- H+ + NADPH + Oxidized thioredoxin -> NADP+ + Reduced thioredoxin in the cytosol. thioredoxin reductase (NADPH) (EC 1.6.4.5, 1.8.1.9), encoded by TXNRD1 or TXNRD1 or TXNRD1 or TXNRD1.
- 5 H+ [mitochondrion] + NADH [mitochondrion] + Ubiquinone-10 [mitochondrion] -> NAD+ [mitochondrion] + Ubiquinol-10 [mitochondrion] + 4 H+ [t]. NADH2 u10m, encoded by (NDUFA12 and NDUFA13 and MT-ND1 and MT-ND2 and MT-ND3 and MT-ND4 and MT-ND4L and MT-ND5 and MT-ND6 and NDUFA1 and NDUFA10 and NDUFA11 and NDUFA2 and NDUFA3 and COXFA4 and NDUFA5 and NDUFA6 and NDUFA7 and NDUFA8 and NDUFA9 and NDUFAB1 and NDUFB1 and NDUFB10 and NDUFB2 and NDUFB3 and NDUFB4 and NDUFB5 and NDUFB6 and NDUFB7 and NDUFB8 and NDUFB9 and NDUFC1 and NDUFC2 and NDUFS1 and NDUFS2 and NDUFS3 and NDUFS4 and NDUFS5 and NDUFS6 and NDUFS7 and NDUFS8 and NDUFV1 and NDUFV2 and NDUFV3 and TUSC3) or (NDUFA12 and NDUFA13 and MT-ND1 and MT-ND2 and MT-ND3 and MT-ND4 and MT-ND4L and MT-ND5 and MT-ND6 and NDUFA1 and NDUFA10 and NDUFA11 and NDUFA2 and NDUFA3 and COXFA4 and NDUFA5 and NDUFA6 and NDUFA7 and NDUFA8 and NDUFA9 and NDUFAB1 and NDUFB1 and NDUFB10 and NDUFB2 and NDUFB3 and NDUFB4 and NDUFB5 and NDUFB6 and NDUFB7 and NDUFB8 and NDUFB9 and NDUFC1 and NDUFC2 and NDUFS1 and NDUFS2 and NDUFS3 and NDUFS4 and NDUFS5 and NDUFS6 and NDUFS7 and NDUFS8 and NDUFV1 and NDUFV2 and NDUFV3 and TUSC3) or (NDUFA12 and NDUFA13 and MT-ND1 and MT-ND2 and MT-ND3 and MT-ND4 and MT-ND4L and MT-ND5 and MT-ND6 and NDUFA1 and NDUFA10 and NDUFA11 and NDUFA2 and NDUFA3 and COXFA4 and NDUFA5 and NDUFA6 and NDUFA7 and NDUFA8 and NDUFA9 and NDUFAB1 and NDUFB1 and NDUFB10 and NDUFB2 and NDUFB3 and NDUFB4 and NDUFB5 and NDUFB6 and NDUFB7 and NDUFB8 and NDUFB9 and NDUFC1 and NDUFC2 and NDUFS1 and NDUFS2 and NDUFS3 and NDUFS4 and NDUFS5 and NDUFS6 and NDUFS7 and NDUFS8 and NDUFV1 and NDUFV2 and NDUFV3 and TUSC3) or (NDUFA12 and NDUFA13 and MT-ND1 and MT-ND2 and MT-ND3 and MT-ND4 and MT-ND4L and MT-ND5 and MT-ND6 and NDUFA1 and NDUFA10 and NDUFA11 and NDUFA2 and NDUFA3 and COXFA4 and NDUFA5 and NDUFA6 and NDUFA7 and NDUFA8 and NDUFA9 and NDUFAB1 and NDUFB1 and NDUFB10 and NDUFB2 and NDUFB3 and NDUFB4 and NDUFB5 and NDUFB6 and NDUFB7 and NDUFB8 and NDUFB9 and NDUFC1 and NDUFC2 and NDUFS1 and NDUFS2 and NDUFS3 and NDUFS4 and NDUFS5 and NDUFS6 and NDUFS7 and NDUFS8 and NDUFV1 and NDUFV2 and NDUFV3 and TUSC3) or (NDUFA12 and NDUFA13 and MT-ND1 and MT-ND2 and MT-ND3 and MT-ND4 and MT-ND4L and MT-ND5 and MT-ND6 and NDUFA1 and NDUFA10 and NDUFA11 and NDUFA2 and NDUFA3 and COXFA4 and NDUFA5 and NDUFA6 and NDUFA7 and NDUFA8 and NDUFA9 and NDUFAB1 and NDUFB1 and NDUFB10 and NDUFB2 and NDUFB3 and NDUFB4 and NDUFB5 and NDUFB6 and NDUFB7 and NDUFB8 and NDUFB9 and NDUFC1 and NDUFC2 and NDUFS1 and NDUFS2 and NDUFS3 and NDUFS4 and NDUFS5 and NDUFS6 and NDUFS7 and NDUFS8 and NDUFV1 and NDUFV2 and NDUFV3 and TUSC3) or (NDUFA12 and NDUFA13 and MT-ND1 and MT-ND2 and MT-ND3 and MT-ND4 and MT-ND4L and MT-ND5 and MT-ND6 and NDUFA1 and NDUFA10 and NDUFA11 and NDUFA2 and NDUFA3 and COXFA4 and NDUFA5 and NDUFA6 and NDUFA7 and NDUFA8 and NDUFA9 and NDUFAB1 and NDUFB1 and NDUFB10 and NDUFB2 and NDUFB3 and NDUFB4 and NDUFB5 and NDUFB6 and NDUFB7 and NDUFB8 and NDUFB9 and NDUFC1 and NDUFC2 and NDUFS1 and NDUFS2 and NDUFS3 and NDUFS4 and NDUFS5 and NDUFS6 and NDUFS7 and NDUFS8 and NDUFV1 and NDUFV2 and NDUFV3 and TUSC3) or (NDUFA12 and NDUFA13 and MT-ND1 and MT-ND2 and MT-ND3 and MT-ND4 and MT-ND4L and MT-ND5 and MT-ND6 and NDUFA1 and NDUFA10 and NDUFA11 and NDUFA2 and NDUFA3 and COXFA4 and NDUFA5 and NDUFA6 and NDUFA7 and NDUFA8 and NDUFA9 and NDUFAB1 and NDUFB1 and NDUFB10 and NDUFB2 and NDUFB3 and NDUFB4 and NDUFB5 and NDUFB6 and NDUFB7 and NDUFB8 and NDUFB9 and NDUFC1 and NDUFC2 and NDUFS1 and NDUFS2 and NDUFS3 and NDUFS4 and NDUFS5 and NDUFS6 and NDUFS7 and NDUFS8 and NDUFV1 and NDUFV2 and NDUFV3 and TUSC3) or (NDUFA12 and NDUFA13 and MT-ND1 and MT-ND2 and MT-ND3 and MT-ND4 and MT-ND4L and MT-ND5 and MT-ND6 and NDUFA1 and NDUFA10 and NDUFA11 and NDUFA2 and NDUFA3 and COXFA4 and NDUFA5 and NDUFA6 and NDUFA7 and NDUFA8 and NDUFA9 and NDUFAB1 and NDUFB1 and NDUFB10 and NDUFB2 and NDUFB3 and NDUFB4 and NDUFB5 and NDUFB6 and NDUFB7 and NDUFB8 and NDUFB9 and NDUFC1 and NDUFC2 and NDUFS1 and NDUFS2 and NDUFS3 and NDUFS4 and NDUFS5 and NDUFS6 and NDUFS7 and NDUFS8 and NDUFV1 and NDUFV2 and NDUFV3 and TUSC3).
- ADP [mitochondrion] + Phosphate [mitochondrion] + 4 H+ [t] -> ATP [mitochondrion] + 3 H+ [mitochondrion] + H2O [mitochondrion]. ATP synthase (four protons for one ATP) (EC 3.6.3.14), no gene assigned.
- 2 Ferricytochrome c [mitochondrion] + 2 H+ [mitochondrion] + Ubiquinol-10 [mitochondrion] -> 2 Ferrocytochrome C [mitochondrion] + Ubiquinone-10 [mitochondrion] + 4 H+ [t]. CYOR u10m, encoded by (CYC1 and MT-CYB and UQCR10 and UQCRQ and UQCR11 and UQCRB and UQCRC1 and UQCRC2 and UQCRFS1 and UQCRH) or (CYC1 and MT-CYB and UQCR10 and UQCRQ and UQCR11 and UQCRB and UQCRC1 and UQCRC2 and UQCRFS1 and UQCRH).
- 4 Ferrocytochrome C [mitochondrion] + 8 H+ [mitochondrion] + O2 [mitochondrion] -> 4 Ferricytochrome c [mitochondrion] + 2 H2O [mitochondrion] + 4 H+ [t]. Cytochromecoxidase,mitochondrialComplexIV (EC 1.9.3.1), encoded by (UQCRC1 and UQCRH and MT-CYB and UQCR11 and UQCR10 and UQCRC2 and CYC1 and UQCRFS1 and UQCRQ and UQCRB) or (UQCRC1 and UQCRH and UQCR10 and UQCR11 and MT-CYB and UQCRC2 and UQCRFS1 and CYC1 and UQCRQ and UQCRB).

Subsystem: Oxidative Phosphorylation